One subsystem of . (ModelSEED/MicrobiomeNotebooks), a genome-scale metabolic model of Clostridium sp. ATCC 29733: 94 reactions and 70 genes.
The model file names no subsystems; reactions are grouped by the subsystem or pathway that their identifiers have in BiGG, VMH, KEGG or MetaCyc, so a group may be only a fragment of its pathway.

1. Lead (Pb+2) ABC transporter
   H2O [cytosol] + ATP [cytosol] + Pb [cytosol] → ADP [cytosol] + Phosphate [cytosol] + H+ [cytosol] + Pb [extracellular]
   Genes: LBOGMJ_05180 or LBOGMJ_08610 or LBOGMJ_13015

2. oligopeptide-transporting ATPase, EC 3.6.3.23, 3.A.1.5.-
   H2O [cytosol] + ATP [cytosol] + L-alanylglycine [extracellular] → ADP [cytosol] + Phosphate [cytosol] + H+ [cytosol] + L-alanylglycine [cytosol]
   Genes: LBOGMJ_13470

3. Dipeptide transport via ABC system (ala-thr), EC 3.A.1.5.-
   H2O [cytosol] + ATP [cytosol] + ala-L-Thr-L [extracellular] → ADP [cytosol] + Phosphate [cytosol] + H+ [cytosol] + ala-L-Thr-L [cytosol]
   Genes: LBOGMJ_13470

4. phosphate ABC transporter permease protein
   PPi [cytosol] + H+ [cytosol] → PPi [extracellular] + H+ [extracellular]
   Genes: LBOGMJ_04745 or LBOGMJ_11620

5. Dipeptide transport via ABC system (ala-glu), EC 3.A.1.5.-
   H2O [cytosol] + ATP [cytosol] + ala-L-glu-L [extracellular] → ADP [cytosol] + Phosphate [cytosol] + H+ [cytosol] + ala-L-glu-L [cytosol]
   Genes: LBOGMJ_13470

6. salicin transport via PEP:Pyr PTS
   Phosphoenolpyruvate [cytosol] + Salicin [extracellular] ⇌ Pyruvate [cytosol] + Salicin-6P [cytosol]
   Genes: LBOGMJ_04925

7. D-glucosamine transport via PEP:Pyr PTS
   Phosphoenolpyruvate [cytosol] + GLUM [extracellular] ⇌ Pyruvate [cytosol] + D-Glucosamine phosphate [cytosol]
   Genes: LBOGMJ_04925

8. D-fructose transport via PEP:Pyr PTS
   Phosphoenolpyruvate [cytosol] + D-Fructose [extracellular] ⇌ Pyruvate [cytosol] + D-fructose-1-phosphate [cytosol]
   Genes: LBOGMJ_04940 and LBOGMJ_04940 and LBOGMJ_04925 and LBOGMJ_04940

9. mannitol transport via PEP:Pyr PTS
   Phosphoenolpyruvate [cytosol] + D-Mannitol [extracellular] ⇌ Pyruvate [cytosol] + D-mannitol-1-phosphate [cytosol]
   Genes: LBOGMJ_04925

10. maltose transport via PEP:Pyr PTS
   Phosphoenolpyruvate [cytosol] + Maltose [extracellular] ⇌ Pyruvate [cytosol] + maltose-6-phosphate [cytosol]
   Genes: LBOGMJ_04925

11. sucrose transport via PEP:Pyr PTS
   Phosphoenolpyruvate [cytosol] + Sucrose [extracellular] ⇌ Pyruvate [cytosol] + 6-Phosphosucrose [cytosol]
   Genes: LBOGMJ_04925

12. Galactitol transport via PEP:Pyr PTS
   Phosphoenolpyruvate [cytosol] + Dulcose [extracellular] ⇌ Pyruvate [cytosol] + Galactitol 1-phosphate [cytosol]
   Genes: LBOGMJ_04925

13. N-Acetyl-D-glucosamine transport via PEP:Pyr PTS
   Phosphoenolpyruvate [cytosol] + N-Acetyl-D-glucosamine [extracellular] ⇌ Pyruvate [cytosol] + N-Acetyl-D-glucosamine 6-phosphate [cytosol]
   Genes: LBOGMJ_04925

14. arbutin transport via PEP:Pyr PTS
   Phosphoenolpyruvate [cytosol] + Ursin [extracellular] ⇌ Pyruvate [cytosol] + Arbutin-6P [cytosol]
   Genes: LBOGMJ_04925

15. D-mannose transport via PEP:Pyr PTS
   Phosphoenolpyruvate [cytosol] + D-Mannose [extracellular] ⇌ Pyruvate [cytosol] + D-mannose-6-phosphate [cytosol]
   Genes: LBOGMJ_04925

16. trehalose transport via PEP:Pyr PTS
   Phosphoenolpyruvate [cytosol] + TRHL [extracellular] ⇌ Pyruvate [cytosol] + Trehalose 6-phosphate [cytosol]
   Genes: LBOGMJ_04925

17. pyruvate reversible transport via proton symport
   Pyruvate [extracellular] + H+ [extracellular] ⇌ Pyruvate [cytosol] + H+ [cytosol]

18. Na+/Proline-L symporter
   L-Proline [extracellular] + Na+ [extracellular] ⇌ L-Proline [cytosol] + Na+ [cytosol]
   Genes: LBOGMJ_02380

19. Cadmium-translocating P-type ATPase, EC 3.6.3.3, 3.6.3.46, 3.A.3.-.-
   H2O [cytosol] + ATP [cytosol] + Cd2+ [cytosol] → ADP [cytosol] + Phosphate [cytosol] + H+ [cytosol] + Cd2+ [extracellular]
   Genes: LBOGMJ_05180 or LBOGMJ_08610 or LBOGMJ_13015

20. ATP phosphohydrolase (glycerol-3-phosphate-importing), EC 3.6.3.20, 7.6.2.j
   H2O [cytosol] + ATP [cytosol] + Glycerol-3-phosphate [extracellular] → ADP [cytosol] + Phosphate [cytosol] + H+ [cytosol] + Glycerol-3-phosphate [cytosol]
   Genes: LBOGMJ_13900

21. nonpolar-amino-acid-transporting ATPase, EC 3.6.3.22
   H2O [cytosol] + ATP [cytosol] + L-Leucine [extracellular] → ADP [cytosol] + Phosphate [cytosol] + H+ [cytosol] + L-Leucine [cytosol]
   Genes: LBOGMJ_05740

22. Branched chain amino acid:H+ symporter (Leucine)
   H+ [extracellular] + L-Leucine [extracellular] ⇌ H+ [cytosol] + L-Leucine [cytosol]
   Genes: LBOGMJ_01670

23. chromate transport out via proton antiport, EC 2.A.51.-.-
   H+ [extracellular] + chromate [cytosol] ⇌ H+ [cytosol] + chromate [extracellular]
   Genes: LBOGMJ_05690 or LBOGMJ_05695

24. oligopeptide-transporting ATPase, EC 3.6.3.23, 3.A.1.5.-
   H2O [cytosol] + ATP [cytosol] + Cys-Gly [extracellular] → ADP [cytosol] + Phosphate [cytosol] + H+ [cytosol] + Cys-Gly [cytosol]
   Genes: LBOGMJ_13470 and LBOGMJ_12185

25. potassium irreversible transport via proton symporter, EC 2.A.37.-.-
   H+ [extracellular] + K+ [extracellular] ⇌ H+ [cytosol] + K+ [cytosol]
   Genes: LBOGMJ_09560 or LBOGMJ_09555 or LBOGMJ_11640

26. oligopeptide-transporting ATPase, EC 3.6.3.23, 3.A.1.5.-
   H2O [cytosol] + ATP [cytosol] + Gly-Met [extracellular] → ADP [cytosol] + Phosphate [cytosol] + H+ [cytosol] + Gly-Met [cytosol]
   Genes: LBOGMJ_13470

27. phosphate-transporting ATPase, EC 3.6.3.27, 3.A.1.7.-, 7.3.2.1
   H2O [cytosol] + ATP [cytosol] + Phosphate [extracellular] → ADP [cytosol] + 2 Phosphate [cytosol] + H+ [cytosol]
   Genes: (LBOGMJ_11310 and LBOGMJ_11325 and LBOGMJ_11315 and LBOGMJ_11320) or LBOGMJ_02975 or LBOGMJ_03230 or LBOGMJ_04150 or LBOGMJ_05210 or LBOGMJ_05245 or LBOGMJ_06670 or LBOGMJ_06675 or LBOGMJ_07290 or LBOGMJ_10215 or LBOGMJ_10640 or LBOGMJ_10650 or LBOGMJ_11565 or LBOGMJ_11970

28. oligopeptide-transporting ATPase, EC 3.6.3.23, 3.A.1.5.-
   H2O [cytosol] + ATP [cytosol] + ala-L-asp-L [extracellular] → ADP [cytosol] + Phosphate [cytosol] + H+ [cytosol] + ala-L-asp-L [cytosol]
   Genes: LBOGMJ_13470

29. Branched chain amino acid:H+ symporter (Isoleucine)
   H+ [extracellular] + L-Isoleucine [extracellular] ⇌ H+ [cytosol] + L-Isoleucine [cytosol]
   Genes: LBOGMJ_01670

30. Gly-Phe ABC transporters, EC 3.A.1.5.-
   H2O [cytosol] + ATP [cytosol] + Gly-Phe [extracellular] → ADP [cytosol] + Phosphate [cytosol] + H+ [cytosol] + Gly-Phe [cytosol]
   Genes: LBOGMJ_13470

31. spermidine transport via ABC system, EC 3.6.3.31
   H2O [cytosol] + ATP [cytosol] + Spermidine [extracellular] → ADP [cytosol] + Phosphate [cytosol] + H+ [cytosol] + Spermidine [cytosol]
   Genes: LBOGMJ_01470 and LBOGMJ_01475 and LBOGMJ_01460 and LBOGMJ_01465

32. L-alanine transport in via proton symport
   L-Alanine [extracellular] + H+ [extracellular] ⇌ L-Alanine [cytosol] + H+ [cytosol]
   Genes: LBOGMJ_09630 or LBOGMJ_10085

33. Alanine-Sodium symporter
   L-Alanine [extracellular] + Na+ [extracellular] ⇌ L-Alanine [cytosol] + Na+ [cytosol]
   Genes: LBOGMJ_09630 or LBOGMJ_10085

34. Gly-Cys ABC transporters, EC 3.A.1.5.-
   H2O [cytosol] + ATP [cytosol] + Gly-Cys [extracellular] → ADP [cytosol] + Phosphate [cytosol] + H+ [cytosol] + Gly-Cys [cytosol]
   Genes: LBOGMJ_13470

35. putrescine transport via ABC system, EC 3.6.3.31
   H2O [cytosol] + ATP [cytosol] + Putrescine [extracellular] → ADP [cytosol] + Phosphate [cytosol] + H+ [cytosol] + Putrescine [cytosol]
   Genes: LBOGMJ_01475 and LBOGMJ_01470 and LBOGMJ_01460 and LBOGMJ_01465

36. oligopeptide-transporting ATPase, EC 3.6.3.23, 3.A.1.5.-
   H2O [cytosol] + ATP [cytosol] + Gly-Gln [extracellular] → ADP [cytosol] + Phosphate [cytosol] + H+ [cytosol] + Gly-Gln [cytosol]
   Genes: LBOGMJ_13470

37. riboflavin transport in via proton symport
   H+ [extracellular] + Riboflavin [extracellular] ⇌ H+ [cytosol] + Riboflavin [cytosol]
   Genes: LBOGMJ_14645

38. D-alanine transport via proton symport, EC 2.A.3.1.-
   H+ [extracellular] + D-Alanine [extracellular] ⇌ H+ [cytosol] + D-Alanine [cytosol]
   Genes: LBOGMJ_09630 or LBOGMJ_10085

39. Inorganic phosphate transporter, EC 2.A.20.-.-
   Phosphate [cytosol] + H+ [cytosol] → Phosphate [extracellular] + H+ [extracellular]
   Genes: LBOGMJ_04745 or LBOGMJ_11620

40. Gly-Try ABC transporters, EC 3.A.1.5.-
   H2O [cytosol] + ATP [cytosol] + Gly-Tyr [extracellular] → ADP [cytosol] + Phosphate [cytosol] + H+ [cytosol] + Gly-Tyr [cytosol]
   Genes: LBOGMJ_13470

41. Proton sodium antiport
   H+ [cytosol] + Na+ [extracellular] ⇌ H+ [extracellular] + Na+ [cytosol]
   Genes: LBOGMJ_01510 or LBOGMJ_04800

42. oligopeptide-transporting ATPase, EC 3.6.3.23, 3.A.1.5.-
   H2O [cytosol] + ATP [cytosol] + Ala-Leu [extracellular] → ADP [cytosol] + Phosphate [cytosol] + H+ [cytosol] + Ala-Leu [cytosol]
   Genes: LBOGMJ_13470

43. oligopeptide-transporting ATPase, EC 3.6.3.23
   H2O [cytosol] + ATP [cytosol] + gly-asp-L [extracellular] → ADP [cytosol] + Phosphate [cytosol] + H+ [cytosol] + gly-asp-L [cytosol]
   Genes: LBOGMJ_13470

44. D-glucose transport via PEP:Pyr PTS
   D-Glucose [extracellular] + Phosphoenolpyruvate [cytosol] → Pyruvate [cytosol] + D-glucose-6-phosphate [cytosol]
   Genes: LBOGMJ_04925 and LBOGMJ_04935

45. phosphate transport in/out via three Na+ symporter, EC 2.A.58.-.-
   Phosphate [extracellular] + 3 Na+ [extracellular] → Phosphate [cytosol] + 3 Na+ [cytosol]
   Genes: LBOGMJ_07475 or LBOGMJ_07900

46. monosaccharide-transporting ATPase, EC 3.6.3.17
   H2O [cytosol] + ATP [cytosol] + D-Ribose [extracellular] → ADP [cytosol] + Phosphate [cytosol] + H+ [cytosol] + D-Ribose [cytosol]
   Genes: LBOGMJ_13580

47. Dipeptide transport via ABC system (gly-pro-L), EC 3.A.1.5.-
   H2O [cytosol] + ATP [cytosol] + gly-pro-L [extracellular] → ADP [cytosol] + Phosphate [cytosol] + H+ [cytosol] + gly-pro-L [cytosol]
   Genes: LBOGMJ_13470

48. magnesium transport in/out via permease (no H+), EC 1.A.35.-.-
   Mg [cytosol] ⇌ Mg [extracellular]
   Genes: LBOGMJ_04350

49. L-fucose transport via proton symport
   H+ [extracellular] + L-Fucose [extracellular] ⇌ H+ [cytosol] + L-Fucose [cytosol]
   Genes: LBOGMJ_11490

50. Gly-Leu ABC transporters, EC 3.A.1.5.-
   H2O [cytosol] + ATP [cytosol] + Gly-Leu [extracellular] → ADP [cytosol] + Phosphate [cytosol] + H+ [cytosol] + Gly-Leu [cytosol]
   Genes: LBOGMJ_13470

51. nonpolar-amino-acid-transporting ATPase, EC 3.6.3.22
   H2O [cytosol] + ATP [cytosol] + L-Isoleucine [extracellular] → ADP [cytosol] + Phosphate [cytosol] + H+ [cytosol] + L-Isoleucine [cytosol]
   Genes: LBOGMJ_05740

52. Biotin ABC transporter
   H2O [cytosol] + ATP [cytosol] + BIOT [extracellular] → ADP [cytosol] + Phosphate [cytosol] + H+ [cytosol] + BIOT [cytosol]
   Genes: LBOGMJ_12735

53. Dipeptide transport via ABC system (gly-glu)
   H2O [cytosol] + ATP [cytosol] + gly-glu-L [extracellular] → ADP [cytosol] + Phosphate [cytosol] + H+ [cytosol] + gly-glu-L [cytosol]
   Genes: LBOGMJ_13470

54. L-valine transport in via proton symport
   H+ [extracellular] + L-Valine [extracellular] ⇌ H+ [cytosol] + L-Valine [cytosol]
   Genes: LBOGMJ_01670

55. oligopeptide-transporting ATPase, EC 3.6.3.23, 3.A.1.5.-
   H2O [cytosol] + ATP [cytosol] + Ala-Gln [extracellular] → ADP [cytosol] + Phosphate [cytosol] + H+ [cytosol] + Ala-Gln [cytosol]
   Genes: LBOGMJ_13470

56. Dipeptide transport via ABC system (met-ala), EC 3.A.1.5.-
   H2O [cytosol] + ATP [cytosol] + met-L-ala-L [extracellular] → ADP [cytosol] + Phosphate [cytosol] + H+ [cytosol] + met-L-ala-L [cytosol]
   Genes: LBOGMJ_13470

57. nonpolar-amino-acid-transporting ATPase, EC 3.6.3.22
   H2O [cytosol] + ATP [cytosol] + L-Valine [extracellular] → ADP [cytosol] + Phosphate [cytosol] + H+ [cytosol] + L-Valine [cytosol]
   Genes: LBOGMJ_05740

58. Dipeptide transport via ABC system (gly-asn), EC 3.A.1.5.-
   H2O [cytosol] + ATP [cytosol] + gly-asn-L [extracellular] → ADP [cytosol] + Phosphate [cytosol] + H+ [cytosol] + gly-asn-L [cytosol]
   Genes: LBOGMJ_13470

59. oligopeptide-transporting ATPase, EC 3.6.3.23, 3.A.1.5.-
   H2O [cytosol] + ATP [cytosol] + Ala-His [extracellular] → ADP [cytosol] + Phosphate [cytosol] + H+ [cytosol] + Ala-His [cytosol]
   Genes: LBOGMJ_13470

60. thiamine transport via ABC system, EC 7.6.2.p
   H2O [cytosol] + ATP [cytosol] + Thiamin [extracellular] → ADP [cytosol] + Phosphate [cytosol] + H+ [cytosol] + Thiamin [cytosol]
   Genes: LBOGMJ_01850

61. L-lysine transport out via proton antiport reversible
   L-Lysine [cytosol] + H+ [extracellular] → L-Lysine [extracellular] + H+ [cytosol]
   Genes: LBOGMJ_01640

62. D-alanyl-D-alanine (DalaDala) transport via ABC system (periplasm), EC 3.6.3.23
   H2O [cytosol] + ATP [cytosol] + Ala-Ala [extracellular] → ADP [cytosol] + Phosphate [cytosol] + H+ [cytosol] + Ala-Ala [cytosol]
   Genes: LBOGMJ_12185

63. K(+)-importing ATPase, EC 3.6.3.10, 3.6.3.12, 7.2.2.d
   H2O [cytosol] + ATP [cytosol] + K+ [extracellular] → ADP [cytosol] + Phosphate [cytosol] + H+ [cytosol] + K+ [cytosol]
   Genes: LBOGMJ_05050 and LBOGMJ_05055 and LBOGMJ_05060

64. Chloride/proton antiport
   H+ [cytosol] + 2 Cl- [extracellular] ⇌ H+ [extracellular] + 2 Cl- [cytosol]
   Genes: LBOGMJ_09150

65. NMN permease (periplasm)
   Nicotinamide ribonucleotide [extracellular] ⇌ Nicotinamide ribonucleotide [cytosol]
   Genes: LBOGMJ_06130

66. glycine transport in via sodium symport (periplasm)
   Glycine [extracellular] + Na+ [extracellular] ⇌ Glycine [cytosol] + Na+ [cytosol]
   Genes: LBOGMJ_09630

67. Mercury (Hg+2) ABC transporter (periplasm)
   H2O [cytosol] + ATP [cytosol] + Hg2+ [cytosol] → ADP [cytosol] + Phosphate [cytosol] + H+ [cytosol] + Hg2+ [extracellular]
   Genes: LBOGMJ_05180 or LBOGMJ_08610 or LBOGMJ_13015

68. Na+/Propionate symporter (periplasm)
   Propionate [extracellular] + Na+ [extracellular] ⇌ Propionate [cytosol] + Na+ [cytosol]
   Genes: LBOGMJ_02380

69. Zn2+:proton symport
   Zn2+ [extracellular] + H+ [extracellular] ⇌ Zn2+ [cytosol] + H+ [cytosol]
   Genes: (LBOGMJ_07870 or LBOGMJ_07910) and LBOGMJ_07910

70. rxa45615_c
   2 H+ [cytosol] + 3 Na+ [cytosol] + 2 Reducedferredoxin [cytosol] + Methanophenazine [cytosol] ⇌ 2 H+ [extracellular] + 3 Na+ [extracellular] + 2 Oxidizedferredoxin [cytosol] + Dihydromethanophenazine [cytosol]
   Genes: LBOGMJ_12915 or LBOGMJ_12900 or LBOGMJ_12255 or LBOGMJ_12920 or LBOGMJ_12925 or LBOGMJ_12245 or LBOGMJ_12905

71. H2Ot5
   H2O [extracellular] ⇌ H2O [cytosol]

72. Ammonia transport via diffusion
   NH3 [extracellular] ⇌ NH3 [cytosol]

73. Tetrathionate transport in via proton symport
   H+ [extracellular] + Tetrathionate [extracellular] ⇌ H+ [cytosol] + Tetrathionate [cytosol]

74. acetate reversible transport via proton symport, EC 2.A.1.13.-
   Acetate [extracellular] + H+ [extracellular] ⇌ Acetate [cytosol] + H+ [cytosol]

75. formate transport in via proton symport
   Formate [extracellular] + H+ [extracellular] ⇌ Formate [cytosol] + H+ [cytosol]

76. ATP phosphohydrolase (ferric-ion-transporting), EC 3.6.3.30, 7.2.2.e
   H2O [cytosol] + ATP [cytosol] + fe3 [extracellular] → ADP [cytosol] + Phosphate [cytosol] + H+ [cytosol] + fe3 [cytosol]

77. O2 transport via diffusion
   O2 [extracellular] → O2 [cytosol]

78. Methanol diffusion
   Methanol [extracellular] ⇌ Methanol [cytosol]

79. CO2 transporter via diffusion
   CO2 [extracellular] ⇌ CO2 [cytosol]

80. ethanol transport via diffusion (extracellular to periplasm)
   Ethanol [cytosol] ⇌ Ethanol [extracellular]

81. TrnRxn_cpd03662
   n-Butanol [cytosol] ⇌ n-Butanol [extracellular]

82. acetaldehyde transport via diffusion (extracellular to periplasm)
   Acetaldehyde [cytosol] ⇌ Acetaldehyde [extracellular]

83. D-lactate transport via proton symport (periplasm)
   H+ [extracellular] + D-Lactate [extracellular] ⇌ H+ [cytosol] + D-Lactate [cytosol]

84. (R)-Propane-1,2-diol transport via diffusion (extracellular to periplasm)
   (R)-1,2-Propanediol [cytosol] ⇌ (R)-1,2-Propanediol [extracellular]

85. h2s transport (periplasm)
   H2S [cytosol] ⇌ H2S [extracellular]

86. sulfite transport via diffusion (extracellular to periplasm)
   Sulfite [cytosol] ⇌ Sulfite [extracellular]

87. thiosulfate transport via diffusion (extracellular to periplasm)
   H2S2O3 [cytosol] ⇌ H2S2O3 [extracellular]

88. melibiose transport in via symport
   H+ [extracellular] + Melibiose [extracellular] → Melibiose [cytosol] + H+ [cytosol]

89. sulfate transport via sodium symport
   Sulfate [extracellular] + 2 Na+ [extracellular] → Sulfate [cytosol] + 2 Na+ [cytosol]

90. Tetrathionate oxidase, cytochrome-c reducing
   4 Sulfate [cytosol] + 20 H+ [extracellular] + 7 Cytochrome c2+ [cytosol] → 10 H2O [cytosol] + Tetrathionate [cytosol] + 7 Cytochrome c3+ [cytosol]

91. Copper transport via ABC system
   H2O [cytosol] + ATP [cytosol] + Cu2+ [extracellular] → ADP [cytosol] + Phosphate [cytosol] + Cu2+ [cytosol] + H+ [cytosol]
   Genes: LBOGMJ_05180 or LBOGMJ_08610 or LBOGMJ_13015

92. Copper-transporting ATPase, EC 3.6.3.-, 3.6.3.4, 3.A.3.-.-
   H2O [cytosol] + ATP [cytosol] + Cu2+ [cytosol] → ADP [cytosol] + Phosphate [cytosol] + Cu2+ [extracellular] + H+ [cytosol]
   Genes: LBOGMJ_05180 or LBOGMJ_08610 or LBOGMJ_13015

93. iron (II) transport via ABC system
   H2O [cytosol] + ATP [cytosol] + Fe2+ [extracellular] → ADP [cytosol] + Phosphate [cytosol] + H+ [cytosol] + Fe2+ [cytosol]
   Genes: LBOGMJ_00355 or LBOGMJ_04510 or LBOGMJ_12400

94. iron (II) transport via diffusion (extracellular to periplasm)
   Fe2+ [cytosol] ⇌ Fe2+ [extracellular]
   Genes: LBOGMJ_00355 or LBOGMJ_04510 or LBOGMJ_12400 or LBOGMJ_00355 or LBOGMJ_04510 or LBOGMJ_12400

Genes: LBOGMJ_05180, LBOGMJ_08610, LBOGMJ_13015, LBOGMJ_13470, LBOGMJ_04745, LBOGMJ_11620, LBOGMJ_04925, LBOGMJ_02380, LBOGMJ_04940, LBOGMJ_13900, LBOGMJ_05740, LBOGMJ_01670, LBOGMJ_05690, LBOGMJ_05695, LBOGMJ_12185, LBOGMJ_00355, LBOGMJ_04510, LBOGMJ_12400, LBOGMJ_09560, LBOGMJ_09555, LBOGMJ_11640, LBOGMJ_11310, LBOGMJ_11325, LBOGMJ_11315, LBOGMJ_11320, LBOGMJ_02975, LBOGMJ_03230, LBOGMJ_04150, LBOGMJ_05210, LBOGMJ_05245, LBOGMJ_06670, LBOGMJ_06675, LBOGMJ_07290, LBOGMJ_10215, LBOGMJ_10640, LBOGMJ_10650, LBOGMJ_11565, LBOGMJ_11970, LBOGMJ_01470, LBOGMJ_01475, LBOGMJ_01460, LBOGMJ_01465, LBOGMJ_09630, LBOGMJ_10085, LBOGMJ_14645, LBOGMJ_01510, LBOGMJ_04800, LBOGMJ_04935, LBOGMJ_07475, LBOGMJ_07900, LBOGMJ_13580, LBOGMJ_04350, LBOGMJ_11490, LBOGMJ_12735, LBOGMJ_01850, LBOGMJ_01640, LBOGMJ_05050, LBOGMJ_05055, LBOGMJ_05060, LBOGMJ_09150, LBOGMJ_06130, LBOGMJ_07870, LBOGMJ_07910, LBOGMJ_12915, LBOGMJ_12900, LBOGMJ_12255, LBOGMJ_12920, LBOGMJ_12925, LBOGMJ_12245, LBOGMJ_12905

Subsystem: Transport